Pathway: Benzoate degradation - Helicobacter pylori Shi169
KEGG pathway hhq00362
Organism: Helicobacter pylori Shi169 (Prokaryotes > Bacteria > Campylobacterota > Helicobacter)
Genes are placed on KEGG's reference pathway by orthology. The organism may not use every step.
Only part of this genome's gene assignments is listed here.
Class: Metabolism > Xenobiotics biodegradation and metabolism

Reactions
2-Hydroxymuconate <=> gamma-Oxalocrotonate (R03966, EC 5.3.2.6). Catalysed by 4-oxalocrotonate tautomerase: HPSH169_04690.
Acetoacetyl-CoA => Acetyl-CoA. 2 Acetyl-CoA <=> CoA + Acetoacetyl-CoA (R00238, EC 2.3.1.9). Catalysed by acetyl-CoA C-acetyltransferase: HPSH169_03550.
